Cardiolipin Biosynthesis CL(a-13:0/a-21:0/i-18:0/i-13:0)[rac] (PW437040)

Organism: Mus musculus
Category: Metabolic
Propagated by homology from PW375447

Description:
Cardiolipin (CL) is an important component of the inner mitochondrial membrane where it constitutes about 20% of the total lipid composition. It is essential for the optimal function of numerous enzymes that are involved in mitochondrial energy metabolism (Wikipedia). Cardiolipin biosynthesis occurs mainly in the mitochondria, but there also exists an alternative synthesis route for CDP-diacylglycerol that takes place in the endoplasmic reticulum. This second route may supplement this pathway. All membrane-localized enzymes are coloured dark green in the image. First, dihydroxyacetone phosphate (or glycerone phosphate) from glycolysis is used by the cytosolic enzyme glycerol-3-phosphate dehydrogenase [NAD(+)] to synthesize sn-glycerol 3-phosphate. Second, the mitochondrial outer membrane enzyme glycerol-3-phosphate acyltransferase esterifies an acyl-group to the sn-1 position of sn-glycerol 3-phosphate to form 1-acyl-sn-glycerol 3-phosphate (lysophosphatidic acid or LPA). Third, the enzyme 1-acyl-sn-glycerol-3-phosphate acyltransferase converts LPA into phosphatidic acid (PA or 1,2-diacyl-sn-glycerol 3-phosphate) by esterifying an acyl-group to the sn-2 position of the glycerol backbone. PA is then transferred to the inner mitochondrial membrane to continue cardiolipin synthesis. Fourth, magnesium-dependent phosphatidate cytidylyltransferase catalyzes the conversion of PA into CDP-diacylglycerol. Fifth, CDP-diacylglycerol--glycerol-3-phosphate 3-phosphatidyltransferase synthesizes phosphatidylglycerophosphate (PGP). Sixth, phosphatidylglycerophosphatase and protein-tyrosine phosphatase dephosphorylates PGP to form phosphatidylglycerol (PG). Last, cardiolipin synthase catalyzes the synthesis of cardiolipin by transferring a phosphatidyl group from a second CDP-diacylglycerol to PG. It requires a divalent metal cation cofactor.

Proteins:
Glycerol-3-phosphate dehydrogenase [NAD(+)], cytoplasmic (Gpd1, P13707); Glycerol-3-phosphate dehydrogenase [NAD(+)], cytoplasmic (Gpd1, Q5DTS5); 1-Acyl-sn-glycerol-3-phosphate acyltransferase epsilon (Agpat5, Q9D1E8); 1-acyl-sn-glycerol-3-phosphate acyltransferase epsilon (Agpat5, Q8CGN6); Phosphatidate cytidylyltransferase 2 (Cds2, Q99L43); Phosphatidate cytidylyltransferase 2 (Cds2, Q6NSU1); CDP-diacylglycerol--glycerol-3-phosphate 3-phosphatidyltransferase, mitochondrial (Pgs1, Q8BHF7); CDP-diacylglycerol--glycerol-3-phosphate 3-phosphatidyltransferase, mitochondrial (Pgs1, Q8R4R7); Phosphatidylglycerophosphatase and protein-tyrosine phosphatase 1 (Ptpmt1, Q66GT5); Phosphatidylglycerophosphatase and protein-tyrosine phosphatase 1 (Ptpmt1, Q9D622); Glycerol-3-phosphate acyltransferase; Cardiolipin synthase

Genes in the diagram:
Gpam, Crls1

Metabolites:
Anteisoheneicosanoyl-CoA; Anteisotridecanoyl-CoA; CDP-DG(a-13:0/a-21:0); CDP-DG(i-18:0/i-13:0); Coenzyme A; Cytidine monophosphate; Cytidine triphosphate; Dihydroxyacetone phosphate; Glycerol 3-phosphate; Hydrogen Ion; LysoPA(a-13:0/0:0); NAD; NADH; PA(a-13:0/a-21:0); PG(16:0/16:0); PGP(a-13:0/a-21:0); Phosphate; Pyrophosphate; Water

Reactions among these elements:
1. Dihydroxyacetone phosphate + NADH => Glycerol 3-phosphate + NAD; catalyst: Glycerol-3-phosphate dehydrogenase [NAD(+)], cytoplasmic (Gpd1)
2. Anteisotridecanoyl-CoA + Glycerol 3-phosphate => Coenzyme A + LysoPA(a-13:0/0:0); catalyst: Glycerol-3-phosphate acyltransferase
3. LysoPA(a-13:0/0:0) + Anteisoheneicosanoyl-CoA => PA(a-13:0/a-21:0) + Coenzyme A; catalyst: 1-Acyl-sn-glycerol-3-phosphate acyltransferase epsilon
4. Cytidine triphosphate + PA(a-13:0/a-21:0) => Pyrophosphate + CDP-DG(a-13:0/a-21:0); catalyst: Phosphatidate cytidylyltransferase 2
5. CDP-DG(a-13:0/a-21:0) + Glycerol 3-phosphate => PGP(a-13:0/a-21:0) + Cytidine monophosphate; catalyst: CDP-diacylglycerol--glycerol-3-phosphate 3-phosphatidyltransferase, mitochondrial